One subsystem of Path2Models BMID000000141728, a genome-scale metabolic model of Methanosphaerula palustris (strain ATCC BAA-1556 / DSM 19958 / E1-9c): 13 reactions and 26 genes.
The model assigns no subsystems; reactions are grouped by the KEGG pathway of their KEGG reaction, so a group may be only a fragment of its pathway. Arrows are two-way because the pipeline did not curate directions.

1. D-fructose-1,6-bisphosphate D-glyceraldehyde-3-phosphate-lyase (glycerone-phosphate-forming), EC 4.1.2.13
   D-fructofuranose 1,6-bisphosphate(4-) ⇌ D-glyceraldehyde 3-phosphate + glycerone phosphate  (intracellular)
   Genes: MPAL_RS04045 [Mpal_0797] or MPAL_RS04055 [Mpal_0799] or MPAL_RS13050 [Mpal_2610] or MPAL_RS13055 [Mpal_2611] or MetaCyc_GI2F_956_MONOMER or MetaCyc_GI2F_823_MONOMER or MetaCyc_GI2F_2676_MONOMER or MetaCyc_GI2F_2677_MONOMER

2. D-glyceraldehyde-3-phosphate aldose-ketose-isomerase, EC 5.3.1.1
   glycerone phosphate ⇌ D-glyceraldehyde 3-phosphate  (intracellular)
   Genes: tpiA [Mpal_1731] or MetaCyc_GI2F_1777_MONOMER

3. D-Fructose 1-phosphate D-glyceraldehyde-3-phosphate-lyase, EC 4.1.2.13
   D-glyceraldehyde + glycerone phosphate ⇌ D-fructofuranose 1-phosphate(2-)  (intracellular)
   Genes: MPAL_RS04045 [Mpal_0797] or MPAL_RS04055 [Mpal_0799] or MPAL_RS13050 [Mpal_2610] or MPAL_RS13055 [Mpal_2611] or MetaCyc_GI2F_956_MONOMER or MetaCyc_GI2F_823_MONOMER or MetaCyc_GI2F_2676_MONOMER or MetaCyc_GI2F_2677_MONOMER

4. L-Fuculose-1-phosphate lactaldehyde-lyase, EC 4.1.2.17
   (S)-lactaldehyde + glycerone phosphate ⇌ L-fuculose 1-phosphate(2-)  (intracellular)
   Genes: MPAL_RS05140 [Mpal_1027] or MetaCyc_GI2F_1054_MONOMER

5. ATP:D-fructose-6-phosphate 1-phosphotransferase, EC 2.7.1.11
   H(+) + D-fructofuranose 1,6-bisphosphate(4-) + ADP ⇌ ATP + beta-D-fructofuranose 6-phosphate(2-)  (intracellular)
   Genes: pfkB [Mpal_1715] or MPAL_RS04045 [Mpal_0797] or MPAL_RS04050 [Mpal_0798] or MetaCyc_GI2F_1760_MONOMER

6. D-Fructose-1,6-bisphosphate 1-phosphohydrolase, EC 3.1.3.11
   H2O + D-fructofuranose 1,6-bisphosphate(4-) ⇌ beta-D-fructofuranose 6-phosphate(2-) + phosphate  (intracellular)
   Genes: MPAL_RS04045 [Mpal_0797] or MPAL_RS04050 [Mpal_0798] or pfkB [Mpal_1715] or MetaCyc_GI2F_822_MONOMER

7. D-mannose-6-phosphate aldose-ketose-isomerase, EC 5.3.1.8
   beta-D-fructofuranose 6-phosphate(2-) ⇌ D-mannopyranose 6-phosphate(2-)  (intracellular)
   Genes: MPAL_RS00610 [Mpal_0118] or MetaCyc_GI2F_119_MONOMER

8. D-mannose 6-phosphate 1,6-phosphomutase, EC 5.4.2.8
   alpha-D-mannose 1-phosphate(2-) ⇌ D-mannopyranose 6-phosphate(2-)  (intracellular)
   Genes: glmM [Mpal_0486] or MPAL_RS07135 [Mpal_1432] or MetaCyc_GI2F_1471_MONOMER

9. diphosphate:D-fructose-6-phosphate 1-phosphotransferase, EC 2.7.1.90
   H(+) + D-fructofuranose 1,6-bisphosphate(4-) + phosphate ⇌ diphosphate(3-) + beta-D-fructofuranose 6-phosphate(2-)  (intracellular)
   Genes: MPAL_RS04045 [Mpal_0797] or MPAL_RS04050 [Mpal_0798] or pfkB [Mpal_1715]

10. GTP:alpha-D-mannose-1-phosphate guanylyltransferase, EC 2.7.7.13
   H(+) + GTP + alpha-D-mannose 1-phosphate(2-) ⇌ diphosphate(3-) + GDP-alpha-D-mannose  (intracellular)
   Genes: MPAL_RS00610 [Mpal_0118] or MPAL_RS10845 [Mpal_2168] or MetaCyc_GI2F_119_MONOMER

11. GDP-mannose 4,6-hydro-lyase (GDP-4-dehydro-6-deoxy-D-mannose-forming), EC 4.2.1.47
   H2O + GDP-4-dehydro-6-deoxy-alpha-D-mannose(2-) ⇌ GDP-alpha-D-mannose  (intracellular)
   Genes: gmd [Mpal_2129] or MPAL_RS10915 [Mpal_2184] or MetaCyc_GI2F_2184_MONOMER

12. GDP:D-mannose-1-phosphate guanylyltransferase, EC 2.7.7.22
   H(+) + GDP-alpha-D-mannose + phosphate ⇌ H(+) + GDP(2-) + alpha-D-mannose 1-phosphate(2-)  (intracellular)
   Genes: MPAL_RS00610 [Mpal_0118] or MPAL_RS10845 [Mpal_2168] or MetaCyc_GI2F_119_MONOMER

13. GDP-L-fucose:NADP+ 4-oxidoreductase (3,5-epimerizing), EC 1.1.1.271
   H(+) + GDP-4-dehydro-6-deoxy-alpha-D-mannose(2-) + NADPH ⇌ GDP-beta-L-fucose(2-) + NADP(+)  (intracellular)
   Genes: MPAL_RS10630 [Mpal_2127]

Subsystem: Fructose and mannose metabolism